One subsystem of SRR9205875.asm1 (Gibbons-Lab/2021_microbiome_course_data), a genome-scale metabolic model of an organism or community that the file does not name: 11 reactions and 8 genes.
The model file names no subsystems; reactions are grouped by the subsystem or pathway that their identifiers have in BiGG, VMH, KEGG or MetaCyc, so a group may be only a fragment of its pathway.

1. DGTP:pyruvate 2-O-phosphotransferase, cytosol, EC 2.7.1.40
   DGDP + H+ + Phosphoenolpyruvate -> DGTP + Pyruvate  (cytosol)
   Genes: k141_1236_40

2. ANTDR
   ATP + Reduced FMN -> DATP + FMN C17H19N4O9P + H2O  (cytosol)
   Genes: k141_404_152

3. AP3S
   ADP + ATP + 4 H+ -> P1,P3-Bis(5-adenosyl) triphosphate + Diphosphate  (cytosol)
   Genes: k141_1549_62

4. TPHAP
   H2O + P1,P3-Bis(5-adenosyl) triphosphate -> ADP + AMP + 5 H+  (cytosol)

5. Deoxyguanosine kinase, EC 2.7.1.113, 2.7.1.145, 2.7.1.74
   ATP + Deoxyguanosine -> ADP + DGMP + H+  (cytosol)
   Genes: k141_1397_24

6. GDPDPKE
   ATP + GTP + 6 H+ -> AMP + PppGpp  (cytosol)
   Genes: k141_415_2 or k141_65_54

7. GDTPR
   H2O + PppGpp -> 8 H+ + Phosphate + Guanosine 3',5'-bis(diphosphate)  (cytosol)
   Genes: k141_1564_1 or k141_415_2

8. PPGPPDPE
   H2O + PppGpp -> GTP + 7 H+ + Diphosphate  (cytosol)
   Genes: k141_65_54

9. Nucleoside diphosphate kinase  ATPIDP, EC 2.7.4.6
   ATP + IDP <-> ADP + ITP  (cytosol)
   Genes: k141_879_10

10. RNTR2_2
   Reduced FMN + GTP -> DGTP + FMN C17H19N4O9P + H2O  (cytosol)
   Genes: k141_404_152

11. DATP:pyruvate O2-phosphotransferase Purine metabolism EC:2.7.1.40
   DADP + H+ + Phosphoenolpyruvate -> DATP + Pyruvate  (cytosol)
   Genes: k141_1236_40

Genes: k141_1236_40, k141_404_152, k141_1549_62, k141_1397_24, k141_415_2, k141_65_54, k141_1564_1, k141_879_10

Subsystem: Purine metabolism